output_pathwaytools_sf301 (PaulineGHG/aucomana): purine nucleobases degradation II (anaerobic)
Organism: an organism or community that the file does not name
9 reactions and 8 genes.

reaction | equation | compartment | EC | gene rule | PMID
acetate kinase | ATP + acetate ⇌ ADP + acetyl phosphate | cytosol | - | SF2372 | -
phosphotransacetylase | phosphate + acetyl-CoA ⇌ acetyl phosphate + CoA | cytosol | - | SF2373 | -
putative L-serine deaminase | L-serine → H2O + 2-aminoprop-2-enoate | cytosol | - | (SF3152) or (SF1414) or (SF2811) | -
RXN-15124 | 2-aminoprop-2-enoate → 2-iminopropanoate | cytosol | - | - | -
RXN-15127 | 2-iminopropanoate + H2O → pyruvate + ammonium | cytosol | - | - | -
formyltetrahydrofolate deformylase | an N10-formyltetrahydrofolate + H2O → a tetrahydrofolate + formate + H+ | cytosol | - | SF1232 | -
serine hydroxymethyltransferase | L-serine + a tetrahydrofolate ⇌ a 5,10-methylenetetrahydrofolate + glycine + H2O | cytosol | - | SF2598 | -
5,10-methylene-tetrahydrofolate dehydrogenase; 5,10-methylene-tetrahydrofolate cyclohydrolase | a 5,10-methylenetetrahydrofolate + NADP+ ⇌ a 5,10-methenyltetrahydrofolate + NADPH | cytosol | - | SF0460 | -
5,10-methylene-tetrahydrofolate dehydrogenase; 5,10-methylene-tetrahydrofolate cyclohydrolase | a 5,10-methenyltetrahydrofolate + H2O ⇌ an N10-formyltetrahydrofolate + H+ | cytosol | - | SF0460 | -